B_producta (DriesClose/Validation-PaRMMoSaHN): poly(3-O-beta-D-glucopyranosyl-N-acetylgalactosamine 1-phosphate) wall teichoic acid biosynthesis
Organism: an organism or community that the file does not name
4 reactions and 24 genes.

reaction | equation | compartment | EC | gene rule | PMID
rxn00062_c0: ATP phosphohydrolase (protein-secreting) | H2O + ATP => Phosphate + H+ + ADP | cytosol | 7.1.2.2, 3.6.3.14 | (OCPOBL_09845 and (OCPOBL_09855 or OCPOBL_16515 or OCPOBL_17580)) or OCPOBL_00865 or OCPOBL_00870 or OCPOBL_01850 or OCPOBL_01920 or OCPOBL_02400 or OCPOBL_02405 or OCPOBL_03790 or OCPOBL_08860 or OCPOBL_08865 or OCPOBL_10140 or OCPOBL_10145 or OCPOBL_10250 or OCPOBL_15060 or OCPOBL_16585 or OCPOBL_17610 or OCPOBL_24365 or OCPOBL_24370 or OCPOBL_25305 or OCPOBL_25310 or OCPOBL_28795 | -
rxn10194_c0: Teichoic acid (unsubstituted) export | Prenol-45n teichoic acid + Peptidoglycan polymer (n-1 subunits) <=> H+ + Undecaprenylphosphate + glycerol teichoic acid (n=45), linked, unsubstituted | cytosol | 7.5.2.4, 3.6.3.40 | OCPOBL_01850 or OCPOBL_01920 | -
rxn10195_c0: Teichoic acid (glucose substituted) export | Peptidoglycan polymer (n-1 subunits) + Prenol-45n teichoic acid-glucose substituted <=> H+ + Undecaprenylphosphate + glycerol teichoic acid (n=45), linked, glucose substituted | cytosol | 7.5.2.4, 3.6.3.40 | OCPOBL_01850 or OCPOBL_01920 | -
rxn10196_c0: Teichoic acid (D-alanine substituted) export | Peptidoglycan polymer (n-1 subunits) + Prenol-45n teichoic acid-alanine substituted <=> H+ + Undecaprenylphosphate + glycerol teichoic acid (n=45), linked, D-ala substituted | cytosol | 7.5.2.4, 3.6.3.40 | OCPOBL_01850 or OCPOBL_01920 | -

Genes: OCPOBL_09845, OCPOBL_09855, OCPOBL_16515, OCPOBL_17580, OCPOBL_00865, OCPOBL_00870, OCPOBL_01850, OCPOBL_01920, OCPOBL_02400, OCPOBL_02405, OCPOBL_03790, OCPOBL_08860, OCPOBL_08865, OCPOBL_10140, OCPOBL_10145, OCPOBL_10250, OCPOBL_15060, OCPOBL_16585, OCPOBL_17610, OCPOBL_24365, OCPOBL_24370, OCPOBL_25305, OCPOBL_25310, OCPOBL_28795